One subsystem of Lactobacillus amylovorus strain UBA624 (Tjmoutinho/Lactobacillus), a genome-scale metabolic model of Lactobacillus amylovorus: 5 reactions and 3 genes.
The model file names no subsystems; reactions are grouped by the subsystem or pathway that their identifiers have in BiGG, VMH, KEGG or MetaCyc, so a group may be only a fragment of its pathway.

- CO2 + 5-Hydroxykynurenamine ⇌ H+ + 5-Hydroxykynurenine in the cytosol. 5-Hydroxykynurenamine decarboxy-lyase (EC 4.1.1.28), encoded by 1604__SBML_DOTCSBML_DOT__peg_._1071 or 1604__SBML_DOTCSBML_DOT__peg_._400.
- L-Tryptophan + H+ → CO2 + Tryptamine in the cytosol. L-Tryptophan decarboxy-lyase (EC 4.1.1.105, 4.1.1.28), encoded by 1604__SBML_DOTCSBML_DOT__peg_._1071 or 1604__SBML_DOTCSBML_DOT__peg_._400.
- H2O + NADP + 5-(2'-Formylethyl)-4,6-dihydroxypicolinate ⇌ NADPH + 2 H+ + 5-(2'-Carboxyethyl)-4,6-dihydroxypicolinate in the cytosol. rxn03366 (EC 1.2.1.-), encoded by 1604__SBML_DOTCSBML_DOT__peg_._150.
- H2O + NAD + 5-(2'-Formylethyl)-4,6-dihydroxypicolinate ⇌ NADH + 2 H+ + 5-(2'-Carboxyethyl)-4,6-dihydroxypicolinate in the cytosol. rxn03365 (EC 1.2.1.-), encoded by 1604__SBML_DOTCSBML_DOT__peg_._150.
- H+ + 5-Hydroxy-L-tryptophan ⇌ CO2 + Serotonin in the cytosol. 5-Hydroxy-L-tryptophan decarboxy-lyase (EC 4.1.1.28), encoded by 1604__SBML_DOTCSBML_DOT__peg_._1071 or 1604__SBML_DOTCSBML_DOT__peg_._400.

Subsystem: Tryptophan metabolism